One subsystem of YL44 (AGStecher/OMM12-Resource), a genome-scale metabolic model of Akkermansia muciniphila: 3 reactions and 2 genes.

1. (R)-Lactate:NAD+ oxidoreductase, EC 1.1.1.28
   NAD + D-Lactate ⇌ H+ + Pyruvate + NADH  (cytosol)
   Genes: QQR32896_1

2. L-Alanine:2-oxoglutarate aminotransferase, EC 2.6.1.2
   2-Oxoglutarate + L-Alanine ⇌ Pyruvate + L-Glutamate  (cytosol)

3. L-Glutamate:NAD+ oxidoreductase (deaminating), EC 1.4.1.3
   H2O + NAD + L-Glutamate ⇌ H+ + NH3 + NADH + 2-Oxoglutarate  (cytosol)
   Genes: QQR34120_1

Subsystem: L-alanine degradation II (to D-lactate)